1382922.3 (emmamglass/PATHGENN): Glyoxylate and dicarboxylate metabolism
Organism: Helicobacter pylori oki128
6 reactions and 11 genes.
The model file names no subsystems; reactions are grouped by the subsystem or pathway that their identifiers have in BiGG, VMH, KEGG or MetaCyc, so a group may be only a fragment of its pathway.
Identifiers like hpyd:HPOKI128_03180 are KEGG genes, often of other species, which seem to stand in for this genome's matching genes.

1. (S)-2-Hydroxy-Acid Oxidase, EC 1.1.3.15
   Glycolate + O2 => H2O2 + Glyoxalate  (cytosol)
   Genes: hpyd:HPOKI128_03180 or dao:Desac_0637 or ftq:RO31_1351 or ddl:Desdi_1809 or hpyd:HPOKI128_02545

2. 2-Keto-4-Hydroxyglutaric Aldolase, EC 4.1.3.16, 4.1.3.42
   4-Hydroxy-2-oxoglutarate <=> Pyruvate + Glyoxalate  (cytosol)
   Genes: hpyd:HPOKI128_05180

3. Glycolate dehydrogenase (NAD), EC 1.1.1.26, 1.1.1.29, 1.1.99.14
   NAD + Glycolate <=> NADH + Glyoxalate + H+  (cytosol)
   Genes: hpyd:HPOKI128_00560

4. CAT, EC 1.11.1.21, 1.11.1.6
   2 H2O2 => 2 H2O + O2  (cytosol)
   Genes: hpyd:HPOKI128_02420 or hpyd:HPOKI128_04200

5. Formyltetrahydrofolate Hydrolase, EC 3.5.1.10
   H2O + 10-Formyltetrahydrofolate <=> Formate + H+ + Tetrahydrofolate  (cytosol)
   Genes: hpyd:HPOKI128_06845

6. Nad+ Oxidoreductase, EC 1.17.1.9, 1.2.1.2
   NAD + Formate => NADH + CO2  (cytosol)
   Genes: ade:Adeh_3756